One subsystem of BOM_ss5_draft (dr-richard-barker/Myco_tissue_RNAseq), a genome-scale metabolic model of an organism or community that the file does not name: 28 reactions and 20 genes.
The model file names no subsystems; reactions are grouped by the subsystem or pathway that their identifiers have in BiGG, VMH, KEGG or MetaCyc, so a group may be only a fragment of its pathway.

- ARG-tRNAs + ATP + L-Arginine -> Charged-ARG-tRNAs + PPi + AMP + H+ in the cytosol. ARGININE--TRNA-LIGASE-RXN (EC 6.1.1.19), encoded by KAN1682711.1 or KAN1685898.1.
- ASN-tRNAs + ATP + L-Asparagine -> Charged-ASN-tRNAs + PPi + AMP + 2 H+ in the cytosol. L-asparagine:tRNAAsn ligase (AMP-forming) (EC 6.1.1.22), encoded by KAN1678146.1.
- ASP-tRNAs + ATP + L-Aspartate -> Charged-ASP-tRNAs + PPi + AMP + H+ in the cytosol. aspartic acid translase (EC 6.1.1.12), encoded by KAN1674911.1 or KAN1687437.1.
- CYS-tRNAs + ATP + L-Cysteine -> Charged-CYS-tRNAs + PPi + AMP + H+ in the cytosol. cysteinyl-transferRNA synthetase (EC 6.1.1.16), encoded by KAN1677314.1.
- HIS-tRNAs + ATP + L-Histidine -> Charged-HIS-tRNAs + PPi + AMP + H+ in the cytosol. histidyl-tRNA synthetase (EC 6.1.1.21), encoded by KAN1675715.1 or KAN1692816.1.
- ILE-tRNAs + ATP + L-Isoleucine -> Charged-ILE-tRNAs + PPi + AMP + H+ in the cytosol. ISOLEUCINE--TRNA-LIGASE-RXN (EC 6.1.1.5), encoded by KAN1677540.1.
- LEU-tRNAs + ATP + L-Leucine -> Charged-LEU-tRNAs + PPi + AMP + H+ in the cytosol. leucine-tRNA synthetase (EC 6.1.1.4), encoded by KAN1671225.1.
- LYS-tRNAs + ATP + L-Lysine -> Charged-LYS-tRNAs + PPi + AMP + H+ in the cytosol. lysine-tRNA synthetase (EC 6.1.1.6), encoded by KAN1682699.1.
- MET-tRNAs + ATP + L-Methionine -> Charged-MET-tRNAs + PPi + AMP + H+ in the cytosol. methionine-tRNA ligase (EC 6.1.1.10), encoded by KAN1685545.1.
- PHE-tRNAs + ATP + L-Phenylalanine -> Charged-PHE-tRNAs + PPi + AMP + H+ in the cytosol. phenylalanyl-tRNA ligase (EC 6.1.1.20), encoded by KAN1671586.1 or KAN1687233.1 or KAN1687239.1.
- PRO-tRNAs + ATP + L-Proline -> Charged-PRO-tRNAs + PPi + AMP + H+ in the cytosol. prolyl-s-RNA synthetase (EC 6.1.1.15), encoded by KAN1693012.1.
- THR-tRNAs + ATP + L-Threonine -> Charged-THR-tRNAs + PPi + AMP + H+ in the cytosol. threonyl-transfer ribonucleic acid synthetase (EC 6.1.1.3), encoded by KAN1672067.1.
- TRP-tRNAs + ATP + L-Tryptophan -> Charged-TRP-tRNAs + PPi + AMP + H+ in the cytosol. TrpRS (EC 6.1.1.2), encoded by KAN1670821.1 or KAN1670978.1.
- VAL-tRNAs + ATP + L-Valine -> Charged-VAL-tRNAs + PPi + AMP + H+ in the cytosol. valine translase (EC 6.1.1.9), encoded by KAN1685677.1.
- ATP + L-Histidine + HIS-tRNAs -> PPi + AMP in the cytosol. rxn40608 (EC 6.1.1.21), encoded by KAN1675715.1 or KAN1692816.1.
- ATP + L-Asparagine + ASN-tRNAs -> PPi + AMP in the cytosol. rxn40703 (EC 6.1.1.22), encoded by KAN1678146.1.
- ALA-tRNAs + ATP + L-Methionine -> L-methionyl-tRNA(fMet) + PPi + AMP + H+ in the cytosol. rxn41178 (EC 6.1.1.10), encoded by KAN1685545.1.
- ATP + L-Proline + PRO-tRNAs -> PPi + AMP in the cytosol. rxn41196 (EC 6.1.1.15), encoded by KAN1693012.1.
- ATP + L-Arginine + ARG-tRNAs -> PPi + AMP in the cytosol. rxn41927 (EC 6.1.1.19), encoded by KAN1682711.1 or KAN1685898.1.
- ATP + L-Lysine + LYS-tRNAs -> PPi + AMP in the cytosol. rxn42935 (EC 6.1.1.6), encoded by KAN1682699.1.
- ATP + L-Cysteine + CYS-tRNAs -> PPi + AMP in the cytosol. rxn43736 (EC 6.1.1.16), encoded by KAN1677314.1.
- ATP + L-Valine + VAL-tRNAs -> PPi + AMP in the cytosol. rxn44277 (EC 6.1.1.9), encoded by KAN1685677.1.
- ATP + L-Threonine + THR-tRNAs -> PPi + AMP in the cytosol. rxn44292 (EC 6.1.1.3), encoded by KAN1672067.1.
- ATP + L-Leucine + LEU-tRNAs -> PPi + AMP in the cytosol. rxn44809 (EC 6.1.1.4), encoded by KAN1671225.1.
- ATP + L-Tryptophan + TRP-tRNAs -> PPi + AMP in the cytosol. rxn46484 (EC 6.1.1.2), encoded by KAN1670821.1 or KAN1670978.1.
- ATP + L-Phenylalanine + PHE-tRNAs -> PPi + AMP in the cytosol. rxn47831 (EC 6.1.1.20), encoded by KAN1671586.1 or KAN1687233.1 or KAN1687239.1.
- ATP + L-Aspartate + ASP-tRNAs -> PPi + AMP in the cytosol. rxn47838 (EC 6.1.1.12), encoded by KAN1674911.1 or KAN1687437.1.
- ATP + L-Isoleucine + ILE-tRNAs -> PPi + AMP in the cytosol. rxn48235 (EC 6.1.1.5), encoded by KAN1677540.1.

Genes: KAN1682711.1, KAN1685898.1, KAN1678146.1, KAN1674911.1, KAN1687437.1, KAN1677314.1, KAN1675715.1, KAN1692816.1, KAN1677540.1, KAN1671225.1, KAN1682699.1, KAN1685545.1, KAN1671586.1, KAN1687233.1, KAN1687239.1, KAN1693012.1, KAN1672067.1, KAN1670821.1, KAN1670978.1, KAN1685677.1

Subsystem: tRNA charging